180295.0 (lanl/friendlyNets): Ubiquinone and other terpenoid-quinone biosynthesis
Organism: Atopostipes suicloacalis
10 reactions and 3 genes.
The model file names no subsystems; reactions are grouped by the subsystem or pathway that their identifiers have in BiGG, VMH, KEGG or MetaCyc, so a group may be only a fragment of its pathway.

- 2-Oxoglutarate + L-Tyrosine ⇌ L-Glutamate + p-hydroxyphenylpyruvate in the cytosol. L-Tyrosine:2-oxoglutarate aminotransferase (EC 2.6.1.1, 2.6.1.5, 2.6.1.57), encoded by SHE65926.1 or SHE32306.1 or SHE82045.1.
- 4-Hydroxybenzoate + Farnesylfarnesylgeraniol → 3-Octaprenyl-4-hydroxybenzoate + PPi + H+ in the cytosol. all-trans-octaprenyl-diphosphate:4-hydroxybenzoate 3-octaprenyltransferase (EC 2.5.1.-, 2.5.1.39), no gene assigned.
- Chorismate → Isochorismate in the cytosol. Chorismate hydroxymutase (EC 5.4.4.2, 5.4.99.6), no gene assigned.
- Isochorismate + 2-Oxoglutarate + H+ → CO2 + 2-Succinyl-5-enolpyruvyl-6-hydroxy-3-cyclohexene-1-carboxylate in the cytosol. 2-succinyl-5-enolpyruvyl-6-hydroxy-3-cyclohexene-1-carboxylate synthase (EC 2.2.1.9), no gene assigned.
- 2-Succinyl-5-enolpyruvyl-6-hydroxy-3-cyclohexene-1-carboxylate → SHCHC + Pyruvate in the cytosol. 2-succinyl-6-hydroxy-2,4-cyclohexadiene-1-carboxylate synthase (EC 4.2.99.20), no gene assigned.
- SHCHC → H2O + Succinylbenzoate in the cytosol. (1R,6R)-6-hydroxy-2-succinylcyclohexa-2,4-diene-1-carboxylate hydrolyase (2-succinylbenzoate-forming) (EC 4.2.1.113), no gene assigned.
- Succinylbenzoate + ATP + CoA → PPi + AMP + H+ + Succinylbenzoyl-CoA in the cytosol. O-Succinylbenzoate:CoA ligase (AMP-forming) (EC 6.2.1.26), no gene assigned.
- 2-Octaprenyl-6-methoxyphenol + NADPH + O2 → H2O + NADP + H+ + 2-Octaprenyl-6-methoxy-1,4-benzoquinone in the cytosol. rxn03396 (EC 1.14.13.-), no gene assigned.
- 2-Octaprenyl-6-methoxy-1,4-benzoquinone + S-Adenosyl-L-methionine → 2-Octaprenyl-3-methyl-6-methoxy-1,4-benzoquinone + S-Adenosyl-homocysteine + H+ in the cytosol. rxn03397_c0 (EC 2.1.1.201), no gene assigned.
- NADPH + O2 + H+ + 2-Octaprenyl-3-methyl-6-methoxy-1,4-benzoquinone → 2-Octaprenyl-3-methyl-5-hydroxy-6-methoxy-1,4-benzoquinone + H2O + NADP in the cytosol. 2-Octaprenyl-3-methyl-6-methoxy-1,4-benzoquinone ,NADPH2:oxygen oxidoreductase (EC 1.14.13.-), no gene assigned.